putrescine degradation II in Klebsiella variicola
Subsystem of Klebsiella_variicola_Metacyc (JunGeng/Microbiota-D3), a genome-scale metabolic model of Klebsiella variicola. It holds 4 reactions and 5 genes.

1. gamma-glutamyl-gamma-aminobutyrate hydrolase, EC 3.5.1.94
   4-(gamma-L-glutamylamino)butanoate + H2O => 4-aminobutanoate + L-glutamate  (system)
   Genes: WP_008805926.1

2. glutamate-putrescine ligase, EC 6.3.1.11
   ATP + L-glutamate + putrescine => ADP + gamma-glutamyl-L-putrescine + H+ + phosphate  (system)
   Genes: WP_008805927.1

3. gamma-glutamylputrescine oxidase
   gamma-glutamyl-L-putrescine + oxygen + H2O => ammonium + 4-(gamma-L-glutamylamino)butanal + hydrogen peroxide  (system)
   Genes: WP_008805924.1 or WP_012542535.1

4. gamma-glutamyl-gamma-aminobutyraldehyde dehydrogenase, EC 1.2.1.99
   4-(gamma-L-glutamylamino)butanal + NAD(P)+ + H2O => 4-(gamma-L-glutamylamino)butanoate + NADH-P-OR-NOP + 2 H+  (system)
   Genes: WP_040975216.1

Genes: WP_008805926.1, WP_040975216.1, WP_008805924.1, WP_012542535.1, WP_008805927.1